# Cardiolipin Biosynthesis CL(18:2(9Z,12Z)/20:2(11Z,14Z)/22:5(7Z,10Z,13Z,16Z,19Z)/16:1(9Z)) (SMP0218089)

Organism: Homo sapiens
Category: Metabolic

## Summary
Cardiolipin (CL) is an important component of the inner mitochondrial membrane where it constitutes about 20% of the total lipid composition. It is essential for the optimal function of numerous enzymes that are involved in mitochondrial energy metabolism (Wikipedia). Cardiolipin biosynthesis occurs mainly in the mitochondria, but there also exists an alternative synthesis route for CDP-diacylglycerol that takes place in the endoplasmic reticulum. This second route may supplement this pathway. All membrane-localized enzymes are coloured dark green in the image. First, dihydroxyacetone phosphate (or glycerone phosphate) from glycolysis is used by the cytosolic enzyme glycerol-3-phosphate dehydrogenase [NAD(+)] to synthesize sn-glycerol 3-phosphate. Second, the mitochondrial outer membrane enzyme glycerol-3-phosphate acyltransferase esterifies an acyl-group to the sn-1 position of sn-glycerol 3-phosphate to form 1-acyl-sn-glycerol 3-phosphate (lysophosphatidic acid or LPA). Third, the enzyme 1-acyl-sn-glycerol-3-phosphate acyltransferase converts LPA into phosphatidic acid (PA or 1,2-diacyl-sn-glycerol 3-phosphate) by esterifying an acyl-group to the sn-2 position of the glycerol backbone. PA is then transferred to the inner mitochondrial membrane to continue cardiolipin synthesis. Fourth, magnesium-dependent phosphatidate cytidylyltransferase catalyzes the conversion of PA into CDP-diacylglycerol. Fifth, CDP-diacylglycerol--glycerol-3-phosphate 3-phosphatidyltransferase synthesizes phosphatidylglycerophosphate (PGP). Sixth, phosphatidylglycerophosphatase and protein-tyrosine phosphatase dephosphorylates PGP to form phosphatidylglycerol (PG). Last, cardiolipin synthase catalyzes the synthesis of cardiolipin by transferring a phosphatidyl group from a second CDP-diacylglycerol to PG. It requires a divalent metal cation cofactor.

## References
PMID 16678169, PMID 21173190, PMID 22409430, PMID 18238778, PMID 16460752, PMID 24549054, PMID 7772607, PMID 14702039, PMID 17974005